Glycine, serine and threonine metabolism in an organism or community that the file does not name
Subsystem of model_Cparapsilosis_Clean (Jeong-Ih-Shin/polymicrobial-otitis-gem), a genome-scale metabolic model of an organism or community that the file does not name. It holds 37 reactions and 36 genes.

reaction | equation | compartment | EC | gene rule | PMID
R00220__pero: L-Serine => Pyruvate + Ammonia | C00065_L-Serine → C00014_Ammonia + C00022_Pyruvate | peroxisome | 4.3.1.19, 4.3.1.17 | CPAR2_213940 or CPAR2_400460 or CPAR2_213940 or CPAR2_104810 or CPAR2_304120 | -
R01773__cyto: L-Homoserine + NAD+ <=> L-Aspartate 4-semialdehyde + NADH + H+ | C00263_L-Homoserine + C00003_NAD+ ⇌ C00441_L-Aspartate 4-semialdehyde + C00004_NADH + C00080_H+ | cytoplasmic | 1.1.1.3 | CPAR2_106630 | -
R01513__cyto: 3-Phospho-D-glycerate + NAD+ <=> 3-Phosphonooxypyruvate + NADH + H+ | C00003_NAD+ + C00197_3-Phospho-D-glycerate ⇌ C03232_3-Phosphonooxypyruvate + C00004_NADH + C00080_H+ | cytoplasmic | 1.1.1.95 | CPAR2_805110 | -
R01465__cyto: L-Threonine + NAD+ <=> L-2-Amino-3-oxobutanoic acid + NADH + H+ | C00003_NAD+ + C00188_L-Threonine ⇌ C00004_NADH + C03508_L-2-Amino-3-oxobutanoic acid + C00080_H+ | cytoplasmic | 1.14.14.145 | - | -
R01388__cyto: D-Glycerate + NAD+ <=> Hydroxypyruvate + NADH + H+ | C00003_NAD+ + C00258_D-Glycerate ⇌ C00004_NADH + C00168_Hydroxypyruvate + C00080_H+ | cytoplasmic | 1.1.1.81, 1.1.1.29, 1.1.1.26 | CPAR2_407610 or CPAR2_207700 | -
R08557__cyto: Choline + NAD+ <=> Betaine aldehyde + NADH + H+ | C00114_Choline + C00003_NAD+ ⇌ C00004_NADH + C00576_Betaine aldehyde + C00080_H+ | cytoplasmic | 1.1.1.1 | CPAR2_501780 or CPAR2_601950 or CPAR2_804750 or CPAR2_502580 | -
R07409__cyto: Choline + Oxygen + 2 Reduced ferredoxin + 2 H+ <=> Betaine aldehyde + 2 H2O + 2 Oxidized ferredoxin | C00114_Choline + C00007_Oxygen + 2 C00138_Reduced ferredoxin + 2 C00080_H+ ⇌ C00576_Betaine aldehyde + 2 C00001 + 2 C00139_Oxidized ferredoxin | cytoplasmic | 1.14.15.7 | CPAR2_402730 | -
R01466__cyto: O-Phospho-L-homoserine + H2O => L-Threonine + Orthophosphate | C01102_O-Phospho-L-homoserine + C00001 → C00188_L-Threonine + C00009_Orthophosphate | cytoplasmic | 4.2.3.1 | CPAR2_304350 | -
R00751__cyto: L-Threonine <=> Glycine + Acetaldehyde | C00188_L-Threonine ⇌ C00037_Glycine + C00084_Acetaldehyde | cytoplasmic | 4.1.2.48, 4.1.2.5 | CPAR2_804200 or CPAR2_203970 | -
R00372__cyto: Glycine + 2-Oxoglutarate <=> Glyoxylate + L-Glutamate | C00037_Glycine + C00026_2-Oxoglutarate ⇌ C00048_Glyoxylate + C00025_L-Glutamate | cytoplasmic | 2.6.1.44, 2.6.1.4 | CPAR2_600400 | -
R04173__cyto: O-Phospho-L-serine + 2-Oxoglutarate <=> 3-Phosphonooxypyruvate + L-Glutamate | C01005_O-Phospho-L-serine + C00026_2-Oxoglutarate ⇌ C03232_3-Phosphonooxypyruvate + C00025_L-Glutamate | cytoplasmic | 2.6.1.52 | CPAR2_104790 | -
R00366__cyto: Glycine + H2O + Oxygen => Glyoxylate + Ammonia + Hydrogen peroxide | C00037_Glycine + C00007_Oxygen + C00001 → C00014_Ammonia + C00027_Hydrogen peroxide + C00048_Glyoxylate | cytoplasmic | 1.4.3.19 | - | -
R00945__cyto: H2O + Glycine + 5,10-methylenetetrahydropteroyl tri-L-glutamate <=> L-Serine + Tetrahydropteroyltri-L-glutamate | C00037_Glycine + M8983_5,10-methylenetetrahydropteroyl tri-L-glutamate + C00001 ⇌ C00065_L-Serine + C04144_Tetrahydropteroyltri-L-glutamate | cytoplasmic | 2.1.2.1 | CPAR2_600480 or CPAR2_703640 | -
R02722__cyto: L-Serine + Indoleglycerol phosphate => L-Tryptophan + D-Glyceraldehyde 3-phosphate + H2O | C00065_L-Serine + C03506_Indoleglycerol phosphate → C00078_L-Tryptophan + C00118_D-Glyceraldehyde 3-phosphate + C00001 | cytoplasmic | 4.2.1.20 | CPAR2_501390 or CPAR2_501440 | -
R00582__cyto: O-Phospho-L-serine + H2O => L-Serine + Orthophosphate | C01005_O-Phospho-L-serine + C00001 → C00065_L-Serine + C00009_Orthophosphate | cytoplasmic | 3.1.3.3 | CPAR2_212320 | -
R01800__cyto: CDP-diacylglycerol + L-Serine <=> CMP + Phosphatidylserine | C00065_L-Serine + C00269_CDP-diacylglycerol ⇌ C02737_Phosphatidylserine + C00055_CMP | cytoplasmic | 2.7.8.8 | CPAR2_209060 | -
R00220__cyto: L-Serine => Pyruvate + Ammonia | C00065_L-Serine → C00014_Ammonia + C00022_Pyruvate | cytoplasmic | 4.3.1.19, 4.3.1.17 | CPAR2_304120 or CPAR2_400460 or CPAR2_104810 or CPAR2_213940 or CPAR2_213940 | -
R01001__cyto: L-Cystathionine + H2O => L-Cysteine + Ammonia + 2-Oxobutanoate | C02291_L-Cystathionine + C00001 → C00097_L-Cysteine + C00014_Ammonia + C00109_2-Oxobutanoate | cytoplasmic | 4.4.1.1 | CPAR2_702140 or CPAR2_701500 | -
R02529__cyto: Aminoacetone + H2O + Oxygen => Methylglyoxal + Ammonia + Hydrogen peroxide | C00007_Oxygen + C01888_Aminoacetone + C00001 → C00014_Ammonia + C00027_Hydrogen peroxide + C00546_Methylglyoxal | cytoplasmic | 1.4.3.4, 1.4.3.21 | CPAR2_104430 or CPAR2_211650 | -
R00830__cyto: Glycine + Succinyl-CoA => CO2 + CoA + 5-Aminolevulinate | C00091_Succinyl-CoA + C00037_Glycine → C00010_CoA + C00430_5-Aminolevulinate + C00011 | cytoplasmic | 2.3.1.37 | CPAR2_801090 | -
R06171__cyto: L-Allothreonine <=> Glycine + Acetaldehyde | C05519_L-Allothreonine ⇌ C00037_Glycine + C00084_Acetaldehyde | cytoplasmic | - | - | -
R00996__cyto: L-Threonine => 2-Oxobutanoate + Ammonia | C00188_L-Threonine → C00014_Ammonia + C00109_2-Oxobutanoate | cytoplasmic | 4.3.1.19 | CPAR2_104810 or CPAR2_213940 or CPAR2_304120 | -
R08558__cyto: Choline + NADP+ <=> Betaine aldehyde + NADPH + H+ | C00114_Choline + C00006_NADP+ ⇌ C00005_NADPH + C00576_Betaine aldehyde + C00080_H+ | cytoplasmic | 1.1.1.1 | CPAR2_804750 or CPAR2_502580 or CPAR2_601950 or CPAR2_501780 | -
R01775__cyto: L-Homoserine + NADP+ <=> L-Aspartate 4-semialdehyde + NADPH + H+ | C00263_L-Homoserine + C00006_NADP+ ⇌ C00005_NADPH + C00441_L-Aspartate 4-semialdehyde + C00080_H+ | cytoplasmic | 1.1.1.3 | CPAR2_106630 | -
R10851__cyto: L-Allothreonine + NADP+ <=> L-2-Amino-3-oxobutanoic acid + NADPH + H+ | C00006_NADP+ + C05519_L-Allothreonine ⇌ C00005_NADPH + C03508_L-2-Amino-3-oxobutanoic acid + C00080_H+ | cytoplasmic | 1.1.1.381 | CPAR2_400990 | -
R01392__cyto: D-Glycerate + NADP+ <=> Hydroxypyruvate + NADPH + H+ | C00006_NADP+ + C00258_D-Glycerate ⇌ C00005_NADPH + C00168_Hydroxypyruvate + C00080_H+ | cytoplasmic | 1.1.1.81, 1.1.1.79 | CPAR2_407610 or CPAR2_407610 | -
R02291__cyto: L-Aspartate 4-semialdehyde + Orthophosphate + NADP+ => 4-Phospho-L-aspartate + NADPH + H+ | C00005_NADPH + C00080_H+ + C03082_4-Phospho-L-aspartate → C00441_L-Aspartate 4-semialdehyde + C00009_Orthophosphate + C00006_NADP+ | cytoplasmic | 1.2.1.11 | CPAR2_210860 | -
R03758__cyto: L-2-Amino-3-oxobutanoic acid => Aminoacetone + CO2 | C03508_L-2-Amino-3-oxobutanoic acid → C01888_Aminoacetone + C00011 | cytoplasmic | 1.1.1.381 | CPAR2_400990 | -
R01518__cyto: 2-Phospho-D-glycerate <=> 3-Phospho-D-glycerate | C00631_2-Phospho-D-glycerate ⇌ C00197_3-Phospho-D-glycerate | cytoplasmic | 5.4.2.12, 5.4.2.11 | CPAR2_106980 or CPAR2_211810 | -
R10851__mito: L-Allothreonine + NADP+ <=> L-2-Amino-3-oxobutanoic acid + NADPH + H+ | C05519_L-Allothreonine + C00006_NADP+ ⇌ C00005_NADPH + C03508_L-2-Amino-3-oxobutanoic acid + C00080_H+ | mitochondria | 1.1.1.381 | CPAR2_400990 | -
R08558__mito: Choline + NADP+ <=> Betaine aldehyde + NADPH + H+ | C00114_Choline + C00006_NADP+ ⇌ C00005_NADPH + C00080_H+ + C00576_Betaine aldehyde | mitochondria | 1.1.1.1 | CPAR2_804750 or CPAR2_601950 or CPAR2_502580 or CPAR2_501780 | -
R03815__mito: Dihydrolipoylprotein + NAD+ <=> Lipoylprotein + NADH + H+ | C02972_Dihydrolipoylprotein + C00003_NAD+ ⇌ C00080_H+ + C02051_Lipoylprotein + C00004_NADH | mitochondria | 1.8.1.4 | CPAR2_205940 | -
R08557__mito: Choline + NAD+ <=> Betaine aldehyde + NADH + H+ | C00114_Choline + C00003_NAD+ ⇌ C00080_H+ + C00576_Betaine aldehyde + C00004_NADH | mitochondria | 1.1.1.1 | CPAR2_501780 or CPAR2_804750 or CPAR2_601950 or CPAR2_502580 | -
R03758__mito: L-2-Amino-3-oxobutanoic acid => Aminoacetone + CO2 | C03508_L-2-Amino-3-oxobutanoic acid → C00011 + C01888_Aminoacetone | mitochondria | 1.1.1.381 | CPAR2_400990 | -
R00996_Mito__mito: L-Threonine => 2-Oxobutanoate + Ammonia | C00188_L-Threonine → C00109_2-Oxobutanoate + C00014_Ammonia | mitochondria | 4.3.1.19 | CPAR2_104810 or CPAR2_304120 or CPAR2_213940 | -
R01771__cyto: ATP + L-Homoserine <=> ADP + O-Phospho-L-homoserine | C00263_L-Homoserine + C00002_ATP ⇌ C01102_O-Phospho-L-homoserine + C00008_ADP | cytoplasmic | 2.7.1.39 | CPAR2_303730 | -
R00480__cyto: ATP + L-Aspartate <=> ADP + 4-Phospho-L-aspartate | C00049_L-Aspartate + C00002_ATP ⇌ C00008_ADP + C03082_4-Phospho-L-aspartate | cytoplasmic | 2.7.2.4 | CPAR2_500540 | -

Genes: CPAR2_304350, CPAR2_501390, CPAR2_501440, CPAR2_213940, CPAR2_400460, CPAR2_104810, CPAR2_304120, CPAR2_400990, CPAR2_402730, CPAR2_212320, CPAR2_106630, CPAR2_804200, CPAR2_203970, CPAR2_600400, CPAR2_106980, CPAR2_211810, CPAR2_805110, CPAR2_407610, CPAR2_104790, CPAR2_600480, CPAR2_703640, CPAR2_801090, CPAR2_210860, CPAR2_209060, CPAR2_303730, CPAR2_702140, CPAR2_701500, CPAR2_207700, CPAR2_104430, CPAR2_211650, CPAR2_804750, CPAR2_502580, CPAR2_601950, CPAR2_501780, CPAR2_205940, CPAR2_500540